One subsystem of AGORA 1.03 Coprococcus eutactus ATCC 27759, a genome-scale metabolic model of Coprococcus eutactus ATCC 27759: 10 reactions and 4 genes.

reaction | equation | compartment | EC | gene rule | PMID
5aizc decarboxylase | 5-amino-1-(5-phospho-D-ribosyl)imidazole-4-carboxylate + H+ → 5-amino-1-(5-phospho-D-ribosyl)imidazole + CO2 | cytosol | - | 411474.6.peg.251 | -
R06605 (unclear reaction, KEGG) | 5-Hydroxy-2-oxo-4-ureido-2,5-dihydro-1H-imidazole-5-carboxylate + H+ → (R)-Allantoin + CO2 | cytosol | - | - | -
2-oxo-4-hydroxy-4-carboxy-5-ureidoimidazoline decarboxylase | 5-Hydroxy-2-oxo-4-ureido-2,5-dihydro-1H-imidazole-5-carboxylate + H+ → Allantoin + CO2 | cytosol | - | - | -
RE3352C | 5-Hydroxyisourate + H2O ⇌ Allantoin + CO2 | cytosol | - | - | -
Purine-Nucleoside Phosphorylase (Deoxyadenosine) | 2-deoxyadenosine + phosphate ⇌ 2-Deoxy-D-ribose 1-phosphate + Adenine | cytosol | 2.4.2.1 | 411474.6.peg.1082 | -
Purine-Nucleoside Phosphorylase (Deoxyguanosine) | Deoxyguanosine + phosphate ⇌ 2-Deoxy-D-ribose 1-phosphate + Guanine | cytosol | 2.4.2.1, 2.4.2.4 | 411474.6.peg.1082 | -
Purine-Nucleoside Phosphorylase (Deoxyinosine) | Deoxyinosine + phosphate ⇌ 2-Deoxy-D-ribose 1-phosphate + Hypoxanthine | cytosol | 2.4.2.1, 2.4.2.4 | 411474.6.peg.1082 | -
Purine-Nucleoside Phosphorylase (Inosine) | Inosine + phosphate ⇌ Hypoxanthine + alpha-D-Ribose 1-phosphate | cytosol | 2.4.2.1, 2.4.2.15 | 411474.6.peg.1082 | -
Purine-Nucleoside Phosphorylase (Guanosine) | Guanosine + phosphate ⇌ Guanine + alpha-D-Ribose 1-phosphate | cytosol | 2.4.2.1, 2.4.2.15 | 411474.6.peg.1082 | -
xanthine phosphoribosyltransferase | 5-Phospho-alpha-D-ribose 1-diphosphate + Xanthine → Diphosphate + Xanthosine 5-phosphate | cytosol | 2.4.2.22, 2.4.2.8 | 411474.6.peg.1633 or 411474.6.peg.607 | -

Subsystem: Purine catabolism